model_Tgondii_sampler (BioSystemsUM/merlinv4_paper): Fatty acid elongation
Organism: Toxoplasma gondii ME49
25 reactions and 12 genes.

reaction | equation | compartment | EC | gene rule | PMID
R04749__in: (S)-Hydroxyhexanoyl-CoA <=> trans-Hex-2-enoyl-CoA + H2O | (S)-Hydroxyhexanoyl-CoA <-> H2O + trans-Hex-2-enoyl-CoA | inside | 4.2.1.74, 4.2.1.17 | TGME49_317705 or TGME49_242390 | -
R06985__in: trans-Hex-2-enoyl-CoA + NADPH + H+ <=> Hexanoyl-CoA + NADP+ | trans-Hex-2-enoyl-CoA + H+ + NADPH <-> Hexanoyl-CoA + NADP+ | inside | 1.3.1.38, 1.3.1.8 | TGME49_289240 | -
R04747__in: Hexanoyl-CoA + Acetyl-CoA <=> CoA + 3-Oxooctanoyl-CoA | Hexanoyl-CoA + Acetyl-CoA <-> 3-Oxooctanoyl-CoA + CoA | inside | 2.3.1.16 | TGME49_273740 | -
R03778__in: Octanoyl-CoA + Acetyl-CoA <=> CoA + 3-Oxodecanoyl-CoA | Octanoyl-CoA + Acetyl-CoA <-> 3-Oxodecanoyl-CoA + CoA | inside | 2.3.1.16 | TGME49_273740 | -
R10827__in: Very-long-chain (3R)-3-hydroxyacyl-CoA <=> Very-long-chain trans-2,3-dehydroacyl-CoA + H2O | Very-long-chain (3R)-3-hydroxyacyl-CoA <-> H2O + Very-long-chain trans-2,3-dehydroacyl-CoA | inside | 4.2.1.134 | TGME49_311290 | -
R10828__in: Very-long-chain acyl-CoA + NADP+ <=> Very-long-chain trans-2,3-dehydroacyl-CoA + NADPH + H+ | Very-long-chain acyl-CoA + NADP+ <-> H+ + Very-long-chain trans-2,3-dehydroacyl-CoA + NADPH | inside | 1.3.1.93 | TGME49_285240 | -
R03858__in: Lauroyl-CoA + Acetyl-CoA <=> CoA + 3-Oxotetradecanoyl-CoA | Lauroyl-CoA + Acetyl-CoA <-> 3-Oxotetradecanoyl-CoA + CoA | inside | 2.3.1.16 | TGME49_273740 | -
R01274__in: Palmitoyl-CoA + H2O <=> CoA + Hexadecanoic acid | H2O + Palmitoyl-CoA <-> Hexadecanoic acid + CoA | inside | 3.1.2.22, 3.1.2.2 | TGME49_262490 or TGME49_223510 | -
R03991__in: Tetradecanoyl-CoA + Acetyl-CoA <=> CoA + 3-Oxopalmitoyl-CoA | Tetradecanoyl-CoA + Acetyl-CoA <-> 3-Oxopalmitoyl-CoA + CoA | inside | 2.3.1.155, 2.3.1.16 | TGME49_273740 | -
R03776__in: Octanoyl-CoA + NADP+ <=> trans-Oct-2-enoyl-CoA + NADPH + H+ | Octanoyl-CoA + NADP+ <-> trans-Oct-2-enoyl-CoA + H+ + NADPH | inside | 1.3.1.38, 1.3.1.8 | TGME49_289240 | -
R04746__in: (S)-3-Hydroxyoctanoyl-CoA <=> trans-Oct-2-enoyl-CoA + H2O | (S)-3-Hydroxyoctanoyl-CoA <-> trans-Oct-2-enoyl-CoA + H2O | inside | 4.2.1.74, 4.2.1.17 | TGME49_317705 or TGME49_242390 | -
R03856__in: Lauroyl-CoA + NADP+ <=> 2-trans-Dodecenoyl-CoA + NADPH + H+ | NADP+ + Lauroyl-CoA <-> H+ + NADPH + 2-trans-Dodecenoyl-CoA | inside | 1.3.1.38, 1.3.1.8 | TGME49_289240 | -
R04170__in: (S)-3-Hydroxydodecanoyl-CoA <=> 2-trans-Dodecenoyl-CoA + H2O | (S)-3-Hydroxydodecanoyl-CoA <-> H2O + 2-trans-Dodecenoyl-CoA | inside | 4.2.1.74, 4.2.1.17 | TGME49_242390 or TGME49_317705 | -
R00391__in: Acyl-CoA + Acetyl-CoA <=> CoA + 3-Oxoacyl-CoA | Acyl-CoA + Acetyl-CoA <-> 3-Oxoacyl-CoA + CoA | inside | 2.3.1.16 | TGME49_273740 | -
R04738__in: (S)-3-Hydroxyhexadecanoyl-CoA <=> trans-Hexadec-2-enoyl-CoA + H2O | (S)-3-Hydroxyhexadecanoyl-CoA <-> H2O + trans-Hexadec-2-enoyl-CoA | inside | 4.2.1.74, 4.2.1.17 | TGME49_242390 or TGME49_317705 | -
R01278__in: Palmitoyl-CoA + NADP+ <=> trans-Hexadec-2-enoyl-CoA + NADPH + H+ | NADP+ + Palmitoyl-CoA <-> H+ + trans-Hexadec-2-enoyl-CoA + NADPH | inside | 1.3.1.38, 1.3.1.8 | TGME49_289240 | -
R03989__in: Tetradecanoyl-CoA + NADP+ <=> trans-Tetradec-2-enoyl-CoA + NADPH + H+ | NADP+ + Tetradecanoyl-CoA <-> H+ + NADPH + trans-Tetradec-2-enoyl-CoA | inside | 1.3.1.38, 1.3.1.8 | TGME49_289240 | -
R04740__in: (S)-3-Hydroxytetradecanoyl-CoA <=> trans-Tetradec-2-enoyl-CoA + H2O | (S)-3-Hydroxytetradecanoyl-CoA <-> H2O + trans-Tetradec-2-enoyl-CoA | inside | 4.2.1.74, 4.2.1.17 | TGME49_317705 or TGME49_242390 | -
R10825__in: Very-long-chain acyl-CoA + Malonyl-CoA <=> Very-long-chain 3-oxoacyl-CoA + CO2 + CoA | Very-long-chain acyl-CoA + Malonyl-CoA <-> Very-long-chain 3-oxoacyl-CoA + CO2 + CoA | inside | 2.3.1.199 | TGME49_205350 or TGME49_300160 or TGME49_242380 or TGME49_253880 | -
R04753__in: Decanoyl-CoA + NADP+ <=> trans-Dec-2-enoyl-CoA + NADPH + H+ | NADP+ + Decanoyl-CoA <-> H+ + NADPH + trans-Dec-2-enoyl-CoA | inside | 1.3.1.38, 1.3.1.8 | TGME49_289240 | -
R04744__in: (S)-Hydroxydecanoyl-CoA <=> trans-Dec-2-enoyl-CoA + H2O | (S)-Hydroxydecanoyl-CoA <-> H2O + trans-Dec-2-enoyl-CoA | inside | 4.2.1.74, 4.2.1.17 | TGME49_242390 or TGME49_317705 | -
R07162__in: Acyl-CoA + NADP+ <=> trans-2,3-Dehydroacyl-CoA + NADPH + H+ | NADP+ + Acyl-CoA <-> H+ + NADPH + trans-2,3-Dehydroacyl-CoA | inside | 1.3.1.38 | TGME49_289240 | -
R02685__in: (3S)-3-Hydroxyacyl-CoA <=> trans-2,3-Dehydroacyl-CoA + H2O | (3S)-3-Hydroxyacyl-CoA <-> H2O + trans-2,3-Dehydroacyl-CoA | inside | 4.2.1.74, 4.2.1.17 | TGME49_242390 or TGME49_317705 | -
R04742__in: Decanoyl-CoA + Acetyl-CoA <=> CoA + 3-Oxododecanoyl-CoA | Decanoyl-CoA + Acetyl-CoA <-> CoA + 3-Oxododecanoyl-CoA | inside | 2.3.1.16 | TGME49_273740 | -
R01177__in: Acetyl-CoA + Butanoyl-CoA <=> CoA + 3-Oxohexanoyl-CoA | Butanoyl-CoA + Acetyl-CoA <-> 3-Oxohexanoyl-CoA + CoA | inside | 2.3.1.9, 2.3.1.16 | TGME49_273740 | -